One subsystem of 78343.0 (lanl/friendlyNets), a genome-scale metabolic model of Bifidobacterium boum: 10 reactions and 6 genes.
The model file names no subsystems; reactions are grouped by the subsystem or pathway that their identifiers have in BiGG, VMH, KEGG or MetaCyc, so a group may be only a fragment of its pathway.

reaction | equation | compartment | EC | gene rule | PMID
UDPglucose 4-epimerase | UDP-glucose ⇌ UDP-galactose | cytosol | 5.1.3.2 | KFI46204.1 | -
UDP-D-galactopyranose furanomutase | UDP-galactose ⇌ UDP-D-galacto-1,4-furanose | cytosol | 5.4.99.9 | KFI48770.1 | -
UDPglucose:alpha-D-galactose-1-phosphate uridylyltransferase | UDP-glucose + D-Galactose 1-phosphate ⇌ UDP-galactose + Glucose-1-phosphate | cytosol | 2.7.7.12 | KFI48644.1 | -
a-galactosidase (stachyose) | Stachyose + H2O → Galactose + Melitose | cytosol | 3.2.1.22 | KFI47226.1 | -
melibiose galactohydrolase | Melibiose + H2O ⇌ D-Glucose + Galactose | cytosol | 3.2.1.22 | KFI47226.1 | -
ATP:D-galactose 1-phosphotransferase | ATP + Galactose → ADP + H+ + D-Galactose 1-phosphate | cytosol | 2.7.1.6 | KFI48643.1 | -
UTP:alpha-D-galactose-1-phosphate uridylyltransferase | D-Galactose 1-phosphate + UTP → PPi + UDP-galactose | cytosol | 2.7.7.10 | KFI48644.1 | -
Raffinose galactohydrolase | Melitose + H2O → Sucrose + Galactose | cytosol | 3.2.1.22 | KFI47226.1 | -
sucrose glucohydrolase | Sucrose + H2O → D-Glucose + D-Fructose | cytosol | 3.2.1.10, 3.2.1.20, 3.2.1.48 | KFI46284.1 | -
rxn03838 | Manninotriose + H2O → Galactose + Melibiose | cytosol | 3.2.1.22 | KFI47226.1 | -

Genes: KFI46204.1, KFI46284.1, KFI48770.1, KFI47226.1, KFI48644.1, KFI48643.1

Subsystem: Galactose metabolism